One subsystem of AGORA2 Streptococcus mitis SK564, a genome-scale metabolic model of Streptococcus mitis SK564, version 2.01: 3 reactions and 4 genes.

1. Fumarase, EC 4.2.1.2
   Fumarate + H2O <-> L-malate  (cytosol)

2. malic enzyme (NAD), EC 1.1.1.38
   L-malate + NAD+ -> CO2 + NADH + Pyruvate  (cytosol)
   Genes: SMSK564_RS08100 or WP_000123925.1

3. ITP oxaloacetate carboxy lyase adding ITP phosphoenolpyruvate forming, irreversible
   ITP(3-) + Oxaloacetate -> CO2 + IDP(3-) + Phosphoenolpyruvate  (cytosol)
   Genes: WP_000940141.1 or SMSK564_RS06670

Genes: SMSK564_RS08100, WP_000123925.1, WP_000940141.1, SMSK564_RS06670

Subsystem: Citric acid cycle